Cardiolipin Biosynthesis CL(12:0/15:1(9Z)/20:1(13Z)/25:0) (PW007143)

Organism: Saccharomyces cerevisiae S288C
Source: YMDB

Reactions of these enzymes among the pathway's metabolites
1. PA(12:0/15:1(9Z)) + Hydrogen Ion + Cytidine triphosphate => Pyrophosphate + CDP-DG(12:0/15:1(9Z)); enzyme: Phosphatidate cytidylyltransferase (CDS1), Phosphatidate cytidylyltransferase, mitochondrial (TAM41)
2. CDP-DG(12:0/15:1(9Z)) + Glycerol 3-phosphate => PGP(16:0/16:0) + Hydrogen Ion + Cytidine monophosphate; enzyme: CDP-diacylglycerol--glycerol-3-phosphate 3-phosphatidyltransferase (PGS1)
3. PGP(16:0/16:0) + water => phosphate + PG(16:0/16:0); enzyme: Phosphatidylglycerophosphatase GEP4, mitochondrial (GEP4)
4. PG(16:0/16:0) + CDP-DG(20:1(13Z)/25:0) => Cytidine monophosphate + Hydrogen Ion + CL(12:0/15:1(9Z)/20:1(13Z)/25:0); enzyme: Cardiolipin synthase (CRD1)
5. CL(12:0/15:1(9Z)/20:1(13Z)/25:0) => 1-MLCL(0:0/16:0/16:0/16:0); enzyme: Cld1p (N1P9W4)
6. 2-MLCL(16:0/16:0/16:0/0:0) => CL(12:0/15:1(9Z)/20:1(13Z)/25:0); enzyme: Taz1p (N1NWI7)

Proteins
Probable 1-acyl-sn-glycerol-3-phosphate acyltransferase (SLC1, YDL052C, P33333); Glycerol-3-phosphate O-acyltransferase 1 (GPT1, YBL011W, P32784); Glycerol-3-phosphate O-acyltransferase 2 (GPT2, YKR067W, P36148); Lysophospholipid acyltransferase (ALE1, YOR175C, Q08548); CDP-diacylglycerol--glycerol-3-phosphate 3-phosphatidyltransferase (PGS1, YCL004W, P25578); Phosphatidate cytidylyltransferase (CDS1, YBR029C, P38221); Cardiolipin synthase (CRD1, YDL142C, Q07560); Lipase 5 (TGL5, YOR081C, Q12043); Lipase 4 (TGL4, YKR089C, P36165); Phosphatidylglycerophosphatase GEP4, mitochondrial (GEP4, YHR100C, P38812); Taz1p (N1NWI7); Cld1p (N1P9W4); Mitochondrial distribution and morphology protein 35 (MDM35, YKL053C-A, O60200); Mitochondrial distribution and morphology protein 10 (MDM10, YAL010C, P18409); Maintenance of mitochondrial morphology protein 1 (MMM1, YLL006W, P41800); Mitochondrial distribution and morphology protein 34 (MDM34, YGL219C, P53083); Phosphatidate cytidylyltransferase, mitochondrial (TAM41, YGR046W, P53230); Protein UPS1, mitochondrial (UPS1, YLR193C, Q05776); Lysophosphatidic acid:oleoyl-CoA acyltransferase 1 (LOA1, YPR139C, Q06508); Mitochondrial distribution and morphology protein 12 (MDM12, YOL009C, Q92328)

Metabolites
Coenzyme A; Glycerol 3-phosphate; Pyrophosphate; LPA(16:0/0:0); Cytidine triphosphate; Palmityl-CoA; Dihydroxyacetone phosphate; Cytidine monophosphate; NADPH; NADP; hexadec-2-enoyl-CoA; palmitoyl-CoA; hydron; water; phosphate; PA(16:0/16:1(9Z)); CL(12:0/15:1(9Z)/20:1(13Z)/25:0); 1-MLCL(0:0/16:0/16:0/16:0); 2-MLCL(16:0/16:0/16:0/0:0); CDP-DG(12:0/15:1(9Z)); CDP-DG(20:1(13Z)/25:0); PA(12:0/15:1(9Z)); PGP(16:0/16:0); PG(16:0/16:0); Glycerone phosphate